One subsystem of Lactobacillus plantarum strain SRCM101060 (Tjmoutinho/Lactobacillus), a genome-scale metabolic model of Lactiplantibacillus plantarum: 8 reactions and 14 genes.
The model file names no subsystems; reactions are grouped by the subsystem or pathway that their identifiers have in BiGG, VMH, KEGG or MetaCyc, so a group may be only a fragment of its pathway.

1. (S)-2-Methyl-3-oxopropanoyl-CoA:pyruvate carboxyltransferase, EC 2.1.3.1
   Pyruvate + D-methylmalonyl-CoA ⇌ Oxaloacetate + Propionyl-CoA  (cytosol)
   Genes: 1590_._268_._peg_._1272

2. Malonyl-CoA:pyruvate carboxytransferase, EC 2.1.3.1
   Pyruvate + Malonyl-CoA ⇌ Acetyl-CoA + Oxaloacetate  (cytosol)
   Genes: 1590_._268_._peg_._1272

3. propanoyl-CoA:formate C-propanoyltransferase, EC 2.3.1.-, 2.3.1.54
   CoA + 2-Oxobutyrate ⇌ Formate + Propionyl-CoA  (cytosol)
   Genes: 1590_._268_._peg_._1363 or 1590_._268_._peg_._609

4. propanoyl-CoA:phosphate propanoyltransferase, EC 2.3.1.-, 2.3.1.222, 2.3.1.8
   Phosphate + Propionyl-CoA ⇌ CoA + Propionyl phosphate  (cytosol)
   Genes: 1590_._268_._peg_._907

5. ATP:propanoate phosphotransferase, EC 2.7.2.1, 2.7.2.15
   ATP + Propionate ⇌ ADP + Propionyl phosphate  (cytosol)
   Genes: 1590_._268_._peg_._1150 or 1590_._268_._peg_._1234 or 1590_._268_._peg_._2484

6. 3-oxopropanoate:NADP+ oxidoreductase (CoA-malonylating), EC 1.2.1.-, 1.2.1.18, 1.2.1.75
   NADP + CoA + 3-Oxopropanoate ⇌ NADPH + H+ + Malonyl-CoA  (cytosol)
   Genes: 1590_._268_._peg_._2286

7. Propane-1,3-diol:NAD+ 1-oxidoreductase, EC 1.1.1.1, 1.1.1.202
   NADH + H+ + Propanal ⇌ NAD + Optal  (cytosol)
   Genes: 1590_._268_._peg_._1952

8. 2-Hydroxybutyrate:NAD+ oxidoreductase, EC 1.1.1.27
   NAD + 2-Hydroxybutyrate ⇌ NADH + H+ + 2-Oxobutyrate  (cytosol)
   Genes: 1590_._268_._peg_._1001 or 1590_._268_._peg_._1769 or 1590_._268_._peg_._2197 or 1590_._268_._peg_._3043 or 1590_._268_._peg_._3180

Subsystem: Propanoate metabolism